One subsystem of KBase model GCF_000284515.1, a genome-scale metabolic model of Halobacillus halophilus DSM 2266: 5 reactions and 10 genes.
The model file names no subsystems; reactions are grouped by the subsystem or pathway that their identifiers have in BiGG, VMH, KEGG or MetaCyc, so a group may be only a fragment of its pathway.

reaction | equation | compartment | EC | gene rule | PMID
D-erythrose 4-phosphate:NAD+ oxidoreductase | H2O + NAD + D-Erythrose4-phosphate → NADH + 2 H+ + 4-Phosphoerythronate | cytosol | 1.2.1.72 | HBHAL_RS14675 and HBHAL_RS13445 | -
Pyridoxamine-5'-phosphate:oxygen oxidoreductase (deaminating) | H2O + O2 + Pyridoxamine phosphate → NH3 + Pyridoxal phosphate + H2O2 | cytosol | 1.4.3.5 | HBHAL_RS13750 and HBHAL_RS13755 and HBHAL_RS13760 | -
O-Phospho-4-hydroxy-L-threonine phospho-lyase (adding water) | H2O + 4-(Phosphonooxy)-threonine → Phosphate + 4-Hydroxy-L-threonine | cytosol | 4.2.3.1 | HBHAL_RS18940 and HBHAL_RS16955 and HBHAL_RS03115 | -
Pyridoxal 5-phosphate synthase | L-Glutamine + Glyceraldehyde3-phosphate + D-Ribulose5-phosphate → 3 H2O + Phosphate + Pyridoxal phosphate + L-Glutamate + H+ | cytosol | - | HBHAL_RS00080 or HBHAL_RS00075 | -
Pyridoxine 5-phosphate:oxygen oxidoreductase (deaminating) | O2 + Pyridoxine phosphate → Pyridoxal phosphate + H2O2 | cytosol | 1.4.3.5 | HBHAL_RS13750 and HBHAL_RS13755 and HBHAL_RS13760 | -

Genes: HBHAL_RS14675, HBHAL_RS13445, HBHAL_RS13750, HBHAL_RS13755, HBHAL_RS13760, HBHAL_RS18940, HBHAL_RS16955, HBHAL_RS03115, HBHAL_RS00080, HBHAL_RS00075

Subsystem: Vitamin B6 metabolism